Path2Models BMID000000142429: Carbon fixation in photosynthetic organisms
Organism: Helicobacter pylori (strain v225d)
13 reactions and 11 genes.
The model assigns no subsystems; reactions are grouped by the KEGG pathway of their KEGG reaction, so a group may be only a fragment of its pathway. Arrows are two-way because the pipeline did not curate directions.

1. D-fructose-1,6-bisphosphate D-glyceraldehyde-3-phosphate-lyase (glycerone-phosphate-forming), EC 4.1.2.13
   D-fructofuranose 1,6-bisphosphate(4-) <-> D-glyceraldehyde 3-phosphate + glycerone phosphate  (intracellular)
   Genes: HPV225_0192

2. D-glyceraldehyde-3-phosphate:NAD+ oxidoreductase (phosphorylating), EC 1.2.1.12, 1.2.1.13, 1.2.1.59
   H(+) + NADH(2-) + 3-phosphonato-D-glyceroyl phosphate(4-) <-> D-glyceraldehyde 3-phosphate + NAD(+) + phosphate  (intracellular)
   Genes: HPV225_0941 or HPV225_1384

3. D-glyceraldehyde-3-phosphate aldose-ketose-isomerase, EC 5.3.1.1
   glycerone phosphate <-> D-glyceraldehyde 3-phosphate  (intracellular)
   Genes: HPV225_0208

4. Sedoheptulose-7-phosphate:D-glyceraldehyde-3-phosphate glycolaldehyde transferase, EC 2.2.1.1
   sedoheptulose 7-phosphate(2-) + D-glyceraldehyde 3-phosphate <-> D-xylulose 5-phosphate(2-) + D-ribose 5-phosphate  (intracellular)
   Genes: HPV225_0379

5. D-ribose-5-phosphate aldose-ketose-isomerase, EC 5.3.1.20, 5.3.1.6
   D-ribulose 5-phosphate(2-) <-> D-ribose 5-phosphate  (intracellular)
   Genes: HPV225_0580

6. D-Ribulose-5-phosphate 3-epimerase, EC 5.1.3.1
   D-xylulose 5-phosphate(2-) <-> D-ribulose 5-phosphate(2-)  (intracellular)
   Genes: HPV225_1473

7. D-Fructose 6-phosphate:D-glyceraldehyde-3-phosphate glycolaldehyde transferase, EC 2.2.1.1
   D-xylulose 5-phosphate(2-) + D-erythrose 4-phosphate(2-) <-> D-glyceraldehyde 3-phosphate + beta-D-fructofuranose 6-phosphate(2-)  (intracellular)
   Genes: HPV225_0379

8. D-glyceraldehyde-3-phosphate:NADP+ oxidoreductase (phosphorylating), EC 1.2.1.13, 1.2.1.59
   H(+) + 3-phosphonato-D-glyceroyl phosphate(4-) + NADPH <-> NADP(+) + D-glyceraldehyde 3-phosphate + phosphate  (intracellular)
   Genes: HPV225_0941 or HPV225_1384

9. D-Fructose-1,6-bisphosphate 1-phosphohydrolase, EC 3.1.3.11
   H2O + D-fructofuranose 1,6-bisphosphate(4-) <-> beta-D-fructofuranose 6-phosphate(2-) + phosphate  (intracellular)
   Genes: HPV225_1474

10. Sedoheptulose 1,7-bisphosphate D-glyceraldehyde-3-phosphate-lyase, EC 4.1.2.-, 4.1.2.13
   D-erythrose 4-phosphate(2-) + glycerone phosphate <-> sedoheptulose 1,7-bisphosphate(4-)  (intracellular)
   Genes: HPV225_0192

11. ATP:3-phospho-D-glycerate 1-phosphotransferase, EC 2.7.2.3
   3-phosphonato-D-glyceroyl phosphate(4-) + ADP <-> 3-phospho-D-glycerate + ATP  (intracellular)
   Genes: HPV225_1383

12. L-Aspartate:2-oxoglutarate aminotransferase, EC 2.6.1.1
   oxaloacetate + L-glutamate <-> 2-oxoglutarate + L-aspartate(1-)  (intracellular)
   Genes: HPV225_0679

13. L-Alanine:2-oxoglutarate aminotransferase, EC 2.6.1.2
   pyruvate + L-glutamate <-> 2-oxoglutarate + L-alanine zwitterion  (intracellular)
   Genes: HPV225_1462 or HPV225_0679

Genes: HPV225_0192, HPV225_0941, HPV225_1384, HPV225_0208, HPV225_1474, HPV225_1383, HPV225_0379, HPV225_0580, HPV225_1473, HPV225_0679, HPV225_1462